Fatty acid oxidation in Klebsiella pneumoniae UHKPC40
Subsystem of AGORA2 Klebsiella pneumoniae UHKPC40, a genome-scale metabolic model of Klebsiella pneumoniae UHKPC40, version 2.01. It holds 20 reactions and 35 genes.
Reactions are grouped by the subsystem they have in other AGORA2 strains.

reaction | equation | compartment | EC | gene rule | PMID
ACACT2r: acetyl-CoA C-acyltransferase (butanoyl-CoA) (r) | Acetyl-CoA + Butanoyl-CoA <-> 3-Oxohexanoyl-CoA + Coenzyme A | cytoplasm | 2.3.1.16 | HK46_RS24830 or HK46_RS04830 or HK46_RS21395 or WP_004151639.1 or HK46_RS18670 or HK46_RS07905 or WP_004151558.1 or WP_002913358.1 or HK46_RS13265 or HK46_RS18670 or WP_002916052.1 or HK46_RS04830 or HK46_RS21395 or WP_004152058.1 or HK46_RS07905 or WP_004151578.1 or WP_004151182.1 or HK46_RS24830 | -
ACACT3r: acetyl-CoA C-acyltransferase (hexanoyl-CoA) (r) | Acetyl-CoA + Hexanoyl-CoA (n-C6:0CoA) <-> 3-Oxooctanoyl-CoA + Coenzyme A | cytoplasm | 2.3.1.16 | HK46_RS24830 or HK46_RS04830 or HK46_RS21395 or WP_004151639.1 or HK46_RS18670 or HK46_RS07905 | -
ACACT4r: acetyl-CoA C-acyltransferase (octanoyl-CoA) (r) | Acetyl-CoA + Octanoyl-CoA (n-C8:0CoA) <-> 3-Oxodecanoyl-CoA + Coenzyme A | cytoplasm | 2.3.1.16 | HK46_RS21395 or HK46_RS07905 or WP_004151639.1 or HK46_RS18670 or HK46_RS24830 or HK46_RS04830 | -
ACACT5r: acetyl-CoA C-acyltransferase (decanoyl-CoA) (r) | Acetyl-CoA + Decanoyl-CoA (n-C10:0CoA) <-> 3-Oxododecanoyl-CoA + Coenzyme A | cytoplasm | 2.3.1.16 | HK46_RS07905 or WP_004151639.1 or HK46_RS18670 or HK46_RS21395 or HK46_RS04830 or HK46_RS24830 | -
ACACT6r: acetyl-CoA C-acyltransferase (dodecanoyl-CoA) (r) | Acetyl-CoA + Dodecanoyl-CoA (n-C12:0CoA) <-> 3-Oxotetradecanoyl-CoA + Coenzyme A | cytoplasm | 2.3.1.16 | HK46_RS04830 or HK46_RS24830 or HK46_RS07905 or WP_004151639.1 or HK46_RS18670 or HK46_RS21395 | -
ACACT7r: acetyl-CoA C-acyltransferase (tetradecanoyl-CoA) (r) | Acetyl-CoA + Tetradecanoyl-CoA (n-C14:0CoA) <-> 3-oxopalmitoyl-CoA(4-) + Coenzyme A | cytoplasm | 2.3.1.16 | HK46_RS21395 or WP_004151639.1 or HK46_RS07905 or HK46_RS18670 or HK46_RS24830 or HK46_RS04830 | -
ACAH: O-Acylcarnitine acylhydrolase | Water + O-Acylcarnitine <-> R total + L-Carnitine + proton | cytoplasm | - | WP_002886900.1 or HK46_RS14355 or WP_002895166.1 | -
CE4843HYDc: Acylcoa Hydrolase, Cis, Cis-11, 14-Eicosadienoyl Coenzyme A | cis,cis-11,14-eicosadienoyl-CoA + Water -> Coenzyme A + Cis,Cis-11,14-Eicosadienoic Acid + proton | cytoplasm | - | WP_009652884.1 or HK46_RS07320 or HK46_RS15785 or WP_004151123.1 | -
DCOAH: (13Z,16Z)-Docosadi-13,16-enoyl-CoA hydrolase | (13Z,16Z)-Docosadi-13,16-enoyl-CoA + Water <-> Coenzyme A + 13,16-Docosadienoic acid + 2 proton | cytoplasm | - | HK46_RS07320 or WP_004151123.1 or HK46_RS15785 or WP_009652884.1 | -
FA80ACPHi: fatty-acyl-ACP hydrolase | Water + Octanoyl-ACP (n-C8:0ACP) -> acyl carrier protein + proton + octanoate (n-C8:0) | cytoplasm | 3.1.2.21 | WP_009652884.1 or WP_004151123.1 or HK46_RS15785 or HK46_RS07320 | -
ACOATA: Acetyl Coenzyme A Acp Transacylase | acyl carrier protein + Acetyl-CoA <-> Acetyl-ACP + Coenzyme A | cytoplasm | 2.3.1.38 | (HK46_RS08870 or HK46_RS20385) and HK46_RS08890 | -
FAACPH: fatty-acyl-ACP hydrolase | Decanoyl-ACP (n-C10:0ACP) + Water <-> acyl carrier protein + caprate + proton | cytoplasm | - | HK46_RS15785 or WP_004151123.1 or HK46_RS07320 or WP_009652884.1 | -
MCOATA: Malonyl Coenzyme A-Acp Transacylase | acyl carrier protein + Malonyl-CoA <-> Coenzyme A + Malonyl-[acyl-carrier protein] | cytoplasm | 2.3.1.85 | HK46_RS10740 or HK46_RS08885 or WP_002899289.1 | -
HACLCOAOR: (3S)-3-Hydroxyacyl-CoA:NAD+ oxidoreductase | (S)-3-Hydroxyacyl-CoA + Nicotinamide adenine dinucleotide <-> 3-Oxoacyl-CoA + proton + Nicotinamide adenine dinucleotide - reduced | cytoplasm | - | HK46_RS04835 or HK46_RS07900 or HK46_RS24835 or WP_071526697.1 | -
HBCOAOR: (S)-3-Hydroxybutanoyl-CoA:NADP+ oxidoreductase | 3-Hydroxybutanoyl-CoA + Nicotinamide adenine dinucleotide phosphate <-> Acetoacetyl-CoA + 2 proton + Nicotinamide adenine dinucleotide phosphate - reduced | cytoplasm | - | HK46_RS04835 or WP_004151181.1 | -
HMR_0366: Palmitoyl Coenzyme A Hydrolase | clupanodonyl CoA + Water -> clupanodonic acid + Coenzyme A + proton | cytoplasm | 3.1.2.2 | HK46_RS07320 or WP_004151123.1 or HK46_RS15785 or WP_009652884.1 | -
HMR_0382: Palmitoyl Coenzyme A Hydrolase | 11Z,14Z,17Z-Eicosatrienoyl Coenzyme A + Water -> 11,14,17-Eicosatrienoic acid + Coenzyme A + proton | cytoplasm | 3.1.2.2 | WP_009652884.1 or HK46_RS07320 or HK46_RS15785 or WP_004151123.1 | -
HMR_0414: Palmitoyl Coenzyme A Hydrolase | adrenyl coenzyme A + Water -> adrenic acid + Coenzyme A + proton | cytoplasm | 3.1.2.2 | WP_009652884.1 or HK46_RS07320 or WP_004151123.1 or HK46_RS15785 | -
HPODPH: (9S,10S)-10-hydroxy-9-(phosphonooxy)octadecanoate phosphohydrolase | Water + (9S,10S)-10-Hydroxy-9-(phosphonooxy)octadecanoate <-> (9S,10S)-9,10-Dihydroxyoctadecanoate + proton + hydrogenphosphate | cytoplasm | - | WP_004151656.1 | -
PCOAAT: Palmitoyl-CoA:retinol O-acyltransferase | O2 + Palmitoyl-CoA (n-C16:0CoA) + All-trans-Retinol -> Retinyl Palmitate + Coenzyme A + Water | cytoplasm | - | WP_002913196.1 or HK46_RS25015 or WP_002913722.1 | -